Vitamin E metabolism in Homo sapiens
Subsystem of blankName (saracardoso/Metabolic_Models), a genome-scale metabolic model of Homo sapiens. It holds 45 reactions and 55 genes.

reaction | equation | compartment | EC | gene rule | PMID
MAR06426 | alpha-tocotrienol + H+ + NADPH + O2 → 13-hydroxy-alpha-tocotrienol + H2O + NADP+ | cytosol | 1.14.13.30 | CYP4F11 or CYP4F22 or CYP4F2 or CYP4F8 or CYP4F3 | 11997390, 10191290, 12368403, 11997390, 10191290, 12368403
MAR06428 | 13-hydroxy-alpha-tocotrienol + H+ + 2 NADPH + 2 O2 → 13-carboxy-alpha-tocotrienol + 3 H2O + 2 NADP+ | cytosol | 1.14.13.30 | CYP4F11 or CYP4F22 or CYP4F2 or CYP4F8 or CYP4F3 | 10191290, 11997390, 12368403, 11997390, 12368403, 10191290
MAR06427 | alpha-tocotrienol + H+ + NADPH + O2 → 13-hydroxy-alpha-tocotrienol + H2O + NADP+ | endoplasmic reticulum | 1.14.13.30 | CYP4F11 or CYP4F22 or CYP4F2 or CYP4F8 or CYP4F3 | 11997390, 10191290, 12368403, 11997390, 10191290, 12368403 Closed in the default model.
MAR06429 | 13-hydroxy-alpha-tocotrienol + H+ + 2 NADPH + 2 O2 → 13-carboxy-alpha-tocotrienol + 3 H2O + 2 NADP+ | endoplasmic reticulum | 1.14.13.30 | CYP4F11 or CYP4F22 or CYP4F2 or CYP4F8 or CYP4F3 | 10191290, 11997390, 12368403, 11997390, 12368403, 10191290 Closed in the default model.
MAR06432 | 13-carboxy-alpha-tocotrienol + ATP + CoA + 2 H2O + NAD+ → 11-carboxy-alpha-tocotrienol + AMP + 2 H+ + NADH + PPi + propanoyl-CoA | mitochondria | 1.1.1.35, 1.3.3.6, 2.3.1.154, 2.3.1.16, 3.1.2.2, 4.2.1.17, 5.1.99.4, 6.2.1.- | ACAA1 or HSD17B10 or HADHA or ACOX3 or ACOT7 or ACOT8 or ACOT2 or ECHS1 or SLC27A1 or HSD17B4 or BAAT or HADHB or HADH or SLC27A2 or SLC27A3 or AASDH or ACOX1 or ACSF2 or SLC27A4 or ACAA2 or ACSF3 or ACOT4 or ACOT1 or AMACR | -
MAR06433 | 11-carboxy-alpha-tocotrienol + ATP + CoA + 2 H2O + NAD+ + O2 → 9-carboxy-alpha-tocotrienol + acetyl-CoA + AMP + 2 H+ + H2O2 + NADH + PPi | mitochondria | 1.1.1.35, 1.3.1.34, 1.3.3.6, 2.3.1.16, 3.1.2.2, 3.1.2.27, 4.2.1.17, 5.1.99.4, 5.3.3.8, 6.2.1.- | ACAA1 or HSD17B10 or HADHA or ACOX3 or ACOT7 or ACOT8 or DECR1 or ACOT2 or ECHS1 or SLC27A1 or HSD17B4 or BAAT or HADHB or HADH or SLC27A2 or SLC27A3 or AASDH or ACOX1 or ACSF2 or SLC27A4 or ACAA2 or ECI1 or ACSF3 or ACOT4 or ACOT1 or ECI2 or AMACR or DECR2 | -
MAR06434 | 9-carboxy-alpha-tocotrienol + ATP + CoA + 2 H2O + NAD+ → 7-carboxy-alpha-tocotrienol + AMP + 2 H+ + NADH + PPi + propanoyl-CoA | mitochondria | - | - | -
MAR06435 | 7-carboxy-alpha-tocotrienol + ATP + CoA + 2 H2O + O2 → 5-carboxy-alpha-chromanol + acetyl-CoA + AMP + H+ + H2O2 + PPi | mitochondria | 1.1.1.35, 1.3.1.34, 1.3.3.6, 2.3.1.16, 3.1.2.2, 3.1.2.27, 4.2.1.17, 5.1.99.4, 5.3.3.8, 6.2.1.- | ACAA1 or HSD17B10 or HADHA or ACOX3 or ACOT7 or ACOT8 or DECR1 or ACOT2 or ECHS1 or SLC27A1 or HSD17B4 or BAAT or HADHB or HADH or SLC27A2 or SLC27A3 or AASDH or ACOX1 or ACSF2 or SLC27A4 or ACAA2 or ECI1 or ACSF3 or ACOT4 or ACOT1 or ECI2 or AMACR or DECR2 | -
MAR06436 | 5-carboxy-alpha-chromanol + ATP + CoA + 2 H2O + NAD+ + O2 → 3-carboxy-alpha-chromanol + AMP + 2 H+ + H2O2 + NADH + PPi + propanoyl-CoA | mitochondria | 1.1.1.35, 1.3.3.6, 2.3.1.154, 2.3.1.16, 3.1.2.2, 4.2.1.17, 5.1.99.4, 6.2.1.- | ACAA1 or HSD17B10 or HADHA or ACOX3 or ACOT7 or ACOT8 or ACOT2 or ECHS1 or SLC27A1 or HSD17B4 or BAAT or HADHB or HADH or SLC27A2 or SLC27A3 or AASDH or ACOX1 or ACSF2 or SLC27A4 or ACAA2 or ACSF3 or ACOT4 or ACOT1 or AMACR | -
MAR06441 | gamma-tocotrienol + H+ + NADPH + O2 → 13-hydroxy-gamma-tocotrienol + H2O + NADP+ | cytosol | 1.14.13.30 | CYP4F11 or CYP4F22 or CYP4F2 or CYP4F8 or CYP4F3 | 11997390, 10191290, 12368403, 11997390, 10191290, 12368403 Closed in the default model.
MAR06443 | 13-hydroxy-gamma-tocotrienol + H+ + 2 NADPH + 2 O2 → 13-carboxy-gamma-tocotrienol + 3 H2O + 2 NADP+ | cytosol | 1.14.13.30 | CYP4F11 or CYP4F22 or CYP4F2 or CYP4F8 or CYP4F3 | 11997390, 10191290, 12368403, 11997390, 10191290, 12368403 Closed in the default model.
MAR06442 | gamma-tocotrienol + H+ + NADPH + O2 → 13-hydroxy-gamma-tocotrienol + H2O + NADP+ | endoplasmic reticulum | 1.14.13.30 | CYP4F11 or CYP4F22 or CYP4F2 or CYP4F8 or CYP4F3 | 11997390, 10191290, 12368403, 11997390, 10191290, 12368403 Closed in the default model.
MAR06444 | 13-hydroxy-gamma-tocotrienol + H+ + 2 NADPH + 2 O2 → 13-carboxy-gamma-tocotrienol + 3 H2O + 2 NADP+ | endoplasmic reticulum | 1.14.13.30 | CYP4F11 or CYP4F22 or CYP4F2 or CYP4F8 or CYP4F3 | 11997390, 10191290, 12368403, 11997390, 10191290, 12368403 Closed in the default model.
MAR06447 | 13-carboxy-gamma-tocotrienol + ATP + CoA + 2 H2O + NAD+ → 11-carboxy-gamma-tocotrienol + AMP + 2 H+ + NADH + PPi + propanoyl-CoA | mitochondria | - | - | - Closed in the default model.
MAR06448 | 11-carboxy-gamma-tocotrienol + ATP + CoA + 2 H2O + NAD+ + O2 → 9-carboxy-gamma-tocotrienol + acetyl-CoA + AMP + 2 H+ + H2O2 + NADH + PPi | mitochondria | 1.1.1.35, 1.3.1.34, 1.3.3.6, 2.3.1.16, 3.1.2.2, 3.1.2.27, 4.2.1.17, 5.1.99.4, 5.3.3.8, 6.2.1.- | ACAA1 or HSD17B10 or HADHA or ACOX3 or ACOT7 or ACOT8 or DECR1 or ACOT2 or ECHS1 or SLC27A1 or HSD17B4 or BAAT or HADHB or HADH or SLC27A2 or SLC27A3 or AASDH or ACOX1 or ACSF2 or SLC27A4 or ACAA2 or ECI1 or ACSF3 or ACOT4 or ACOT1 or ECI2 or AMACR or DECR2 | - Closed in the default model.
MAR06450 | 9-carboxy-gamma-tocotrienol + ATP + CoA + 2 H2O + NAD+ → 7-carboxy-gamma-tocotrienol + AMP + 2 H+ + NADH + PPi + propanoyl-CoA | mitochondria | 1.1.1.35, 1.3.3.6, 2.3.1.154, 2.3.1.16, 3.1.2.2, 4.2.1.17, 5.1.99.4, 6.2.1.- | ACAA1 or HSD17B10 or HADHA or ACOX3 or ACOT7 or ACOT8 or ACOT2 or ECHS1 or SLC27A1 or HSD17B4 or BAAT or HADHB or HADH or SLC27A2 or SLC27A3 or AASDH or ACOX1 or ACSF2 or SLC27A4 or ACAA2 or ACSF3 or ACOT4 or ACOT1 or AMACR | - Closed in the default model.
MAR06451 | 7-carboxy-gamma-tocotrienol + ATP + CoA + 2 H2O + O2 → 5-carboxy-gamma-chromanol + acetyl-CoA + AMP + H+ + H2O2 + PPi | mitochondria | 1.1.1.35, 1.3.1.34, 1.3.3.6, 2.3.1.16, 3.1.2.2, 3.1.2.27, 4.2.1.17, 5.1.99.4, 5.3.3.8, 6.2.1.- | ACAA1 or HSD17B10 or HADHA or ACOX3 or ACOT7 or ACOT8 or DECR1 or ACOT2 or ECHS1 or SLC27A1 or HSD17B4 or BAAT or HADHB or HADH or SLC27A2 or SLC27A3 or AASDH or ACOX1 or ACSF2 or SLC27A4 or ACAA2 or ECI1 or ACSF3 or ACOT4 or ACOT1 or ECI2 or AMACR or DECR2 | - Closed in the default model.
MAR06453 | 5-carboxy-gamma-chromanol + ATP + CoA + 2 H2O + NAD+ + O2 → AMP + gamma-carboxyethyl-hydroxychroman + 2 H+ + H2O2 + NADH + PPi + propanoyl-CoA | mitochondria | 1.1.1.35, 1.3.3.6, 2.3.1.154, 2.3.1.16, 3.1.2.2, 4.2.1.17, 5.1.99.4, 6.2.1.- | ACAA1 or HSD17B10 or HADHA or ACOX3 or ACOT7 or ACOT8 or ACOT2 or ECHS1 or SLC27A1 or HSD17B4 or BAAT or HADHB or HADH or SLC27A2 or SLC27A3 or AASDH or ACOX1 or ACSF2 or SLC27A4 or ACAA2 or ACSF3 or ACOT4 or ACOT1 or AMACR | -
MAR06459 | 5-nitro-gamma-tocopherol ⇌ gamma-tocopheroxyl-radical + nitrite | cytosol | - | - | 11890747, 9789014
MAR06456 | gamma-tocopheroxyl-radical + H+ ⇌ gamma-tocopherol | cytosol | - | - | 9789014
MAR06460 | 5-nitro-gamma-tocopherol + H2O ⇌ gamma-tocopherol + H+ + peroxynitrite | cytosol | - | - | 11890747
MAR06464 | gamma-tocopherol + H+ + NADPH + O2 → 13-hydroxy-gamma-tocopherol + H2O + NADP+ | cytosol | 1.14.13.30 | CYP4F11 or CYP4F22 or CYP4F2 or CYP4F8 or CYP4F3 | 11997390
MAR06466 | 13-hydroxy-gamma-tocopherol + H+ + 2 NADPH + 2 O2 → 13-carboxy-gamma-tocopherol + 3 H2O + 2 NADP+ | cytosol | 1.14.13.30 | CYP4F11 or CYP4F22 or CYP4F2 or CYP4F8 or CYP4F3 | 11997390
MAR04007: RE3636C | gamma-tocopheroxyl-radical + H2O → 8alpha-hydroxy-gamma-tocopherone + H+ | cytosol | 1.3.3.6 | - | 10385606, 11722951, 9789014 Closed in the default model.
MAR06457 | 8alpha-hydroxy-gamma-tocopherone → gamma-tocopheroxyl-radical + hydroxide | cytosol | - | - | 10385606, 9789014, 11722951 Closed in the default model.
MAR06465 | gamma-tocopherol + H+ + NADPH + O2 → 13-hydroxy-gamma-tocopherol + H2O + NADP+ | endoplasmic reticulum | 1.14.13.30 | CYP4F11 or CYP4F22 or CYP4F2 or CYP4F8 or CYP4F3 | 11997390 Closed in the default model.
MAR06467 | 13-hydroxy-gamma-tocopherol + H+ + 2 NADPH + 2 O2 → 13-carboxy-gamma-tocopherol + 3 H2O + 2 NADP+ | endoplasmic reticulum | 1.14.13.30 | CYP4F11 or CYP4F22 or CYP4F2 or CYP4F8 or CYP4F3 | 11997390 Closed in the default model.
MAR06470 | 13-carboxy-gamma-tocopherol + ATP + CoA + 2 H2O + NAD+ + O2 → 11-carboxy-gamma-chromanol + AMP + 2 H+ + H2O2 + NADH + PPi + propanoyl-CoA | mitochondria | - | - | -
MAR06471 | 11-carboxy-gamma-chromanol + ATP + CoA + 2 H2O + NAD+ + O2 → 9-carboxy-gamma-chromanol + acetyl-CoA + AMP + 2 H+ + H2O2 + NADH + PPi | mitochondria | 1.1.1.35, 1.3.3.6, 2.3.1.154, 2.3.1.16, 3.1.2.2, 4.2.1.17, 5.1.99.4, 6.2.1.- | ACAA1 or HSD17B10 or HADHA or ACOX3 or ACOT7 or ACOT8 or ACOT2 or ECHS1 or SLC27A1 or HSD17B4 or BAAT or HADHB or HADH or SLC27A2 or SLC27A3 or AASDH or ACOX1 or ACSF2 or SLC27A4 or ACAA2 or ACSF3 or ACOT4 or ACOT1 or AMACR | -
MAR06472 | 9-carboxy-gamma-chromanol + ATP + CoA + 2 H2O + NAD+ + O2 → 7-carboxy-gamma-chromanol + AMP + 2 H+ + H2O2 + NADH + PPi + propanoyl-CoA | mitochondria | 1.1.1.35, 1.3.3.6, 2.3.1.154, 2.3.1.16, 3.1.2.2, 4.2.1.17, 5.1.99.4, 6.2.1.- | ACAA1 or HSD17B10 or HADHA or ACOX3 or ACOT7 or ACOT8 or ACOT2 or ECHS1 or SLC27A1 or HSD17B4 or BAAT or HADHB or HADH or SLC27A2 or SLC27A3 or AASDH or ACOX1 or ACSF2 or SLC27A4 or ACAA2 or ACSF3 or ACOT4 or ACOT1 or AMACR | -
MAR06473 | 7-carboxy-gamma-chromanol + ATP + CoA + 2 H2O + NAD+ + O2 → 5-carboxy-gamma-chromanol + acetyl-CoA + AMP + 2 H+ + H2O2 + NADH + PPi | mitochondria | 1.1.1.35, 1.3.3.6, 2.3.1.154, 2.3.1.16, 3.1.2.2, 4.2.1.17, 5.1.99.4, 6.2.1.- | ACAA1 or HSD17B10 or HADHA or ACOX3 or ACOT7 or ACOT8 or ACOT2 or ECHS1 or SLC27A1 or HSD17B4 or BAAT or HADHB or HADH or SLC27A2 or SLC27A3 or AASDH or ACOX1 or ACSF2 or SLC27A4 or ACAA2 or ACSF3 or ACOT4 or ACOT1 or AMACR | -
MAR06476 | alpha-tocopherol + H+ + NADPH + O2 → 13-hydroxy-alpha-tocopherol + H2O + NADP+ | cytosol | 1.14.13.30 | CYP4F11 or CYP4F22 or CYP4F2 or CYP4F8 or CYP4F3 | 11997390
MAR06478 | 13-hydroxy-alpha-tocopherol + H+ + 2 NADPH + 2 O2 → 13-carboxy-alpha-tocopherol + 3 H2O + 2 NADP+ | cytosol | 1.14.13.30 | CYP4F11 or CYP4F22 or CYP4F2 or CYP4F8 or CYP4F3 | 11997390
MAR06500 | alpha-tocopheryl hydroquinone [cytosol] + ubiquinone [mitochondria] → alpha-tocopheryl quinone [cytosol] + ubiquinol [mitochondria] | several | - | - | 9223282, 9223282 Closed in the default model.
MAR06477 | alpha-tocopherol + H+ + NADPH + O2 → 13-hydroxy-alpha-tocopherol + H2O + NADP+ | endoplasmic reticulum | 1.14.13.30 | CYP4F11 or CYP4F22 or CYP4F2 or CYP4F8 or CYP4F3 | 11997390 Closed in the default model.
MAR06479 | 13-hydroxy-alpha-tocopherol + H+ + 2 NADPH + 2 O2 → 13-carboxy-alpha-tocopherol + 3 H2O + 2 NADP+ | endoplasmic reticulum | 1.14.13.30 | CYP4F11 or CYP4F22 or CYP4F2 or CYP4F8 or CYP4F3 | 11997390 Closed in the default model.
MAR06482 | 13-carboxy-alpha-tocopherol + ATP + CoA + 2 H2O + NAD+ + O2 → 11-carboxy-alpha-chromanol + AMP + 2 H+ + H2O2 + NADH + PPi + propanoyl-CoA | mitochondria | - | - | -
MAR06484 | 11-carboxy-alpha-chromanol + ATP + CoA + 2 H2O + NAD+ + O2 → 9-carboxy-alpha-chromanol + acetyl-CoA + AMP + 2 H+ + H2O2 + NADH + PPi | mitochondria | 1.1.1.35, 1.3.3.6, 2.3.1.154, 2.3.1.16, 3.1.2.2, 4.2.1.17, 5.1.99.4, 6.2.1.- | ACAA1 or HSD17B10 or HADHA or ACOX3 or ACOT7 or ACOT8 or ACOT2 or ECHS1 or SLC27A1 or HSD17B4 or BAAT or HADHB or HADH or SLC27A2 or SLC27A3 or AASDH or ACOX1 or ACSF2 or SLC27A4 or ACAA2 or ACSF3 or ACOT4 or ACOT1 or AMACR | -
MAR06486 | 9-carboxy-alpha-chromanol + ATP + CoA + 2 H2O + NAD+ + O2 → 7-carboxy-alpha-chromanol + AMP + 2 H+ + H2O2 + NADH + PPi + propanoyl-CoA | mitochondria | 1.1.1.35, 1.3.3.6, 2.3.1.154, 2.3.1.16, 3.1.2.2, 4.2.1.17, 5.1.99.4, 6.2.1.- | ACAA1 or HSD17B10 or HADHA or ACOX3 or ACOT7 or ACOT8 or ACOT2 or ECHS1 or SLC27A1 or HSD17B4 or BAAT or HADHB or HADH or SLC27A2 or SLC27A3 or AASDH or ACOX1 or ACSF2 or SLC27A4 or ACAA2 or ACSF3 or ACOT4 or ACOT1 or AMACR | -
MAR06488 | 7-carboxy-alpha-chromanol + ATP + CoA + 2 H2O + NAD+ + O2 → 5-carboxy-alpha-chromanol + acetyl-CoA + AMP + 2 H+ + H2O2 + NADH + PPi | mitochondria | - | - | -
MAR03047: RE2327C | alpha-tocopheryl hydroquinone + ubiquinone → alpha-tocopheryl quinone + ubiquinol | cytosol | 1.14.99.10 | - | 9223282 Closed in the default model.
MAR06490 | gamma-carboxyethyl-hydroxychroman + UDP-glucuronate → gamma-CEHC-glucuronide + UDP | cytosol | 2.4.1.17 | UGT2B10 or UGT2A3 or UGT2B28 or UGT3A1 or UGT2B4 or UGT1A6 or UGT3A2 or UGT2B7 or UGT2A1 or UGT2B15 or UGT2B17 or UGT2B11 or UGT1A5 or UGT1A9 or UGT1A1 or UGT1A8 or UGT1A10 or UGT1A3 or UGT1A7 or UGT1A4 | 10191290 Closed in the default model.
MAR06492 | gamma-CEHC-glucuronide + H2O ⇌ gamma-carboxyethyl-hydroxychroman + glucuronate + H+ | cytosol | 3.2.1.31 | KL or GUSB | 10191290, 10191290
MAR06495 | 3-carboxy-alpha-chromanol + UDP-glucuronate → alpha-CEHC-glucuronide + UDP | cytosol | 2.4.1.17 | UGT2B10 or UGT2A3 or UGT2B28 or UGT3A1 or UGT2B4 or UGT1A6 or UGT3A2 or UGT2B7 or UGT2A1 or UGT2B15 or UGT2B17 or UGT2B11 or UGT1A5 or UGT1A9 or UGT1A1 or UGT1A8 or UGT1A10 or UGT1A3 or UGT1A7 or UGT1A4 | 10191290 Closed in the default model.
MAR06496 | alpha-CEHC-glucuronide + H2O → 3-carboxy-alpha-chromanol + glucuronate + H+ | cytosol | 3.2.1.31 | KL or GUSB | 10191290, 11818531, 11087858, 10690708 Closed in the default model.